Path2Models BMID000000142008: Glyoxylate and dicarboxylate metabolism
Organism: Porphyromonas asaccharolytica (strain ATCC 25260 / DSM 20707 / VPI 4198)
13 reactions and 12 genes.
The model assigns no subsystems; reactions are grouped by the KEGG pathway of their KEGG reaction, so a group may be only a fragment of its pathway. Arrows are two-way because the pipeline did not curate directions.

1. (R)-Methylmalonyl-CoA CoA-carbonylmutase (MNXR3604_i), EC 5.4.99.2
   succinyl-CoA(5-) <-> (R)-methylmalonyl-CoA(5-)  (intracellular)
   Genes: mutA or scpA
   KEGG R00833

2. Methylmalonyl-CoA epimerase (MNXR3601_i), EC 5.1.99.1
   (R)-methylmalonyl-CoA(5-) <-> (S)-methylmalonyl-CoA(5-)  (intracellular)
   Genes: mce
   KEGG R02765

3. (3R)-3-Hydroxybutanoyl-CoA hydro-lyase (MNXR154_i), EC 1.1.1.36, 4.2.1.55
   H2O + crotonoyl-CoA(4-) <-> (R)-3-hydroxybutanoyl-CoA(4-)  (intracellular)
   Genes: PORAS_RS02850 or MetaCyc_GJ3V_598_MONOMER
   KEGG R03027

4. (2S)-ethylmalonyl-CoA epimerase (MNXR61288_i), EC 5.1.99.1
   (2S)-ethylmalonyl-CoA <-> (S)-ethylmalonyl-CoA  (intracellular)
   Genes: mce
   KEGG R09979

5. hydrogen-peroxide:hydrogen-peroxide oxidoreductase (MNXR1045_i), EC 1.11.1.21, 1.11.1.6
   2 H2O + dioxygen <-> 2 hydrogen peroxide  (intracellular)
   KEGG R00009

6. 10-Formyltetrahydrofolate amidohydrolase (MNXR2317_i), EC 3.5.1.10
   H2O + 10-formyltetrahydrofolate(2-) <-> H(+) + formate + (6S)-5,6,7,8-tetrahydrofolate  (intracellular)
   KEGG R00944

7. 5,10-Methylenetetrahydrofolate:glycine hydroxymethyltransferase (MNXR2619_i), EC 2.1.2.1
   (6R)-5,10-methylenetetrahydrofolate + H2O + glycine <-> L-serine + (6S)-5,6,7,8-tetrahydrofolate  (intracellular)
   Genes: glyA or gcvT or MetaCyc_GJ3V_1776_MONOMER
   KEGG R00945

8. L-Serine:glyoxylate aminotransferase (MNXR5465_i), EC 2.6.1.45
   L-serine + glyoxylate <-> glycine + 3-hydroxypyruvate  (intracellular)
   Genes: glyA
   KEGG R00588

9. glycine synthase (MNXR2758_i), EC 1.4.4.2, 1.8.1.4, 2.1.2.10
   glycine + (6S)-5,6,7,8-tetrahydrofolate + NAD(+) <-> NADH(2-) + CO(2) + NH4(+) + (6R)-5,10-methylenetetrahydrofolate  (intracellular)
   Genes: gcvH or gcvT or MetaCyc_GJ3V_1458_MONOMER
   KEGG R01221

10. (S)-malate:NAD+ oxidoreductase (MNXR3464_i), EC 1.1.1.299, 1.1.1.37, 1.1.1.38
   H(+) + NADH(2-) + oxaloacetate <-> NAD(+) + (S)-malate  (intracellular)
   Genes: PORAS_RS03470
   KEGG R00342

11. Glycolate:NAD+ oxidoreductase (MNXR2759_i), EC 1.1.1.26, 1.1.1.29, 1.1.1.79
   H(+) + NADH(2-) + glyoxylate <-> glycolate + NAD(+)  (intracellular)
   Genes: MetaCyc_GJ3V_829_MONOMER
   KEGG R00717

12. acetyl-CoA:oxaloacetate C-acetyltransferase (thioester-hydrolysing) (MNXR1298_i), EC 2.3.3.1, 2.3.3.3, 4.1.3.7
   H2O + acetyl-CoA(4-) + oxaloacetate <-> H(+) + CoA + citrate  (intracellular)
   KEGG R00351

13. citrate hydro-lyase (cis-aconitate-forming) (MNXR443_i), EC 4.2.1.3, 4.2.1.4
   H2O + cis-aconitate(3-) <-> citrate  (intracellular)
   KEGG R01325

Genes: PORAS_RS03470, glyA, gcvT, MetaCyc_GJ3V_1776_MONOMER, mutA, scpA, mce, PORAS_RS02850, MetaCyc_GJ3V_598_MONOMER, gcvH, MetaCyc_GJ3V_1458_MONOMER, MetaCyc_GJ3V_829_MONOMER